Cardiolipin Biosynthesis CL(20:4(5Z,8Z,11Z,14Z)/18:2(9Z,12Z)/16:0/18:1(9Z)) (SMP0324851)

Organism: Mus musculus
Category: Metabolite Pathway / Metabolic

Summary:
Cardiolipin (CL) is an important component of the inner mitochondrial membrane where it constitutes about 20% of the total lipid composition. It is essential for the optimal function of numerous enzymes that are involved in mitochondrial energy metabolism (Wikipedia). Cardiolipin biosynthesis occurs mainly in the mitochondria, but there also exists an alternative synthesis route for CDP-diacylglycerol that takes place in the endoplasmic reticulum. This second route may supplement this pathway. All membrane-localized enzymes are coloured dark green in the image. First, dihydroxyacetone phosphate (or glycerone phosphate) from glycolysis is used by the cytosolic enzyme glycerol-3-phosphate dehydrogenase [NAD(+)] to synthesize sn-glycerol 3-phosphate. Second, the mitochondrial outer membrane enzyme glycerol-3-phosphate acyltransferase esterifies an acyl-group to the sn-1 position of sn-glycerol 3-phosphate to form 1-acyl-sn-glycerol 3-phosphate (lysophosphatidic acid or LPA). Third, the enzyme 1-acyl-sn-glycerol-3-phosphate acyltransferase converts LPA into phosphatidic acid (PA or 1,2-diacyl-sn-glycerol 3-phosphate) by esterifying an acyl-group to the sn-2 position of the glycerol backbone. PA is then transferred to the inner mitochondrial membrane to continue cardiolipin synthesis. Fourth, magnesium-dependent phosphatidate cytidylyltransferase catalyzes the conversion of PA into CDP-diacylglycerol. Fifth, CDP-diacylglycerol--glycerol-3-phosphate 3-phosphatidyltransferase synthesizes phosphatidylglycerophosphate (PGP). Sixth, phosphatidylglycerophosphatase and protein-tyrosine phosphatase dephosphorylates PGP to form phosphatidylglycerol (PG). Last, cardiolipin synthase catalyzes the synthesis of cardiolipin by transferring a phosphatidyl group from a second CDP-diacylglycerol to PG. It requires a divalent metal cation cofactor.

Proteins:
Glycerol-3-phosphate dehydrogenase [NAD(+)], cytoplasmic (Gpd1, P13707); Glycerol-3-phosphate dehydrogenase [NAD(+)], cytoplasmic (Gpd1, Q5DTS5); 1-Acyl-sn-glycerol-3-phosphate acyltransferase epsilon (Agpat5, Q9D1E8); 1-acyl-sn-glycerol-3-phosphate acyltransferase epsilon (Agpat5, Q8CGN6); Phosphatidate cytidylyltransferase 2 (Cds2, Q99L43); Phosphatidate cytidylyltransferase 2 (Cds2, Q6NSU1); CDP-diacylglycerol--glycerol-3-phosphate 3-phosphatidyltransferase, mitochondrial (Pgs1, Q8BHF7); CDP-diacylglycerol--glycerol-3-phosphate 3-phosphatidyltransferase, mitochondrial (Pgs1, Q8R4R7); Phosphatidylglycerophosphatase and protein-tyrosine phosphatase 1 (Ptpmt1, Q66GT5); Phosphatidylglycerophosphatase and protein-tyrosine phosphatase 1 (Ptpmt1, Q9D622); Glycerol-3-phosphate acyltransferase; Cardiolipin synthase

Genes in the diagram:
Gpam, Crls1

Metabolites:
Arachidonyl-CoA; CDP-DG(16:0/18:1(9Z)); CDP-DG(20:4(5Z,8Z,11Z,14Z)/18:2(9Z,12Z)); Coenzyme A; Cytidine monophosphate; Cytidine triphosphate; Dihydroxyacetone phosphate; Glycerol 3-phosphate; Hydrogen Ion; Linoleoyl-CoA; LysoPA(20:4(5Z,8Z,11Z,14Z)/0:0); NAD; NADH; PA(20:4(5Z,8Z,11Z,14Z)/18:2(9Z,12Z)); PG(16:0/16:0); PGP(20:4(5Z,8Z,11Z,14Z)/18:2(9Z,12Z)); Phosphate; Pyrophosphate; Water

Reactions among these elements:
1. Dihydroxyacetone phosphate + NADH => Glycerol 3-phosphate + NAD; catalyst: Glycerol-3-phosphate dehydrogenase [NAD(+)], cytoplasmic (Gpd1)
2. Arachidonyl-CoA + Glycerol 3-phosphate => Coenzyme A + LysoPA(20:4(5Z,8Z,11Z,14Z)/0:0); catalyst: Glycerol-3-phosphate acyltransferase (Gpam)
3. LysoPA(20:4(5Z,8Z,11Z,14Z)/0:0) + Linoleoyl-CoA => PA(20:4(5Z,8Z,11Z,14Z)/18:2(9Z,12Z)) + Coenzyme A; catalyst: 1-Acyl-sn-glycerol-3-phosphate acyltransferase epsilon (Agpat5)
4. Cytidine triphosphate + PA(20:4(5Z,8Z,11Z,14Z)/18:2(9Z,12Z)) => Pyrophosphate + CDP-DG(20:4(5Z,8Z,11Z,14Z)/18:2(9Z,12Z)); catalyst: Phosphatidate cytidylyltransferase 2 (Cds2)
5. CDP-DG(20:4(5Z,8Z,11Z,14Z)/18:2(9Z,12Z)) + Glycerol 3-phosphate => PGP(20:4(5Z,8Z,11Z,14Z)/18:2(9Z,12Z)) + Cytidine monophosphate; catalyst: CDP-diacylglycerol--glycerol-3-phosphate 3-phosphatidyltransferase, mitochondrial (Pgs1)

References:
PMID 3027100, PMID 3755721, PMID 3015943, PMID 1721057, PMID 16682971, PMID 16141072